SRR9220570.asm1 (Gibbons-Lab/2021_microbiome_course_data): Nucleotides and nucleic acids
Organism: an organism or community that the file does not name
3 reactions and 2 genes.
The model file names no subsystems; reactions are grouped by the subsystem or pathway that their identifiers have in BiGG, VMH, KEGG or MetaCyc, so a group may be only a fragment of its pathway.

1. Phosphoribosylformylglycinamidine synthase (PRFGS_1), EC 6.3.5.3
   ATP + N2-Formyl-N1-(5-phospho-D-ribosyl)glycinamide + L-Glutamine + H2O -> ADP + 2-(Formamido)-N1-(5-phospho-D-ribosyl)acetamidine + L-Glutamate + 2 H+ + Phosphate  (cytosol)
   Genes: k141_29_66

2. Phosphoribosylaminoimidazole synthetase (PRAIS_1), EC 6.3.3.1
   ATP + 2-(Formamido)-N1-(5-phospho-D-ribosyl)acetamidine -> ADP + 5-amino-1-(5-phospho-D-ribosyl)imidazole + H+ + Phosphate  (cytosol)
   Genes: k141_29_62

3. Uricase (URIC), EC 1.7.3.3
   2 H2O + O2 + Urate -> Allantoin + CO2 + Hydrogen peroxide  (cytosol)